One subsystem of Model Exported from COBRA Toolbox (emilpaulitz/PCM), a genome-scale metabolic model of Arabidopsis thaliana: 8 reactions and 5 genes.

- Phosphatidate + CoA + 10.8278 prot_F4I1L3 => Acyl-CoA + 1-Acyl-sn-glycerol 3-phosphate in the chloroplast. acyl-CoA:1-acyl-sn-glycerol-3-phosphate 2-O-acyltransferase (EC 2.3.1.51), encoded by ACC2. Imported from aragem model, gpr from Uniprot
- Acyl-CoA + sn-Glycerol 3-phosphate + 1273.26 prot_Q43307 => 2 H+, proton + 1-Acyl-sn-glycerol 3-phosphate + CoA in the chloroplast. acyl-CoA:sn-glycerol-3-phosphate 1-O-acyltransferase (EC 2.3.1.15), encoded by ATS1.
- Adenosine 5-diphosphate + H+, proton + sn-Glycerol 3-phosphate + 0.306794 prot_standard => Adenosine 5-triphosphate + Glycerol in the chloroplast. ATP:glycerol 3-phosphotransferase (reversible) (EC 2.7.1.30), no gene assigned. Evidence and GPR from Uniprot or BRENDA
- Adenosine 5-triphosphate + Glycerol + 0.306794 prot_standard => Adenosine 5-diphosphate + H+, proton + sn-Glycerol 3-phosphate in the chloroplast. ATP:glycerol 3-phosphotransferase (EC 2.7.1.30), no gene assigned. Evidence and GPR from Uniprot or BRENDA
- 2 H+, proton + 1-Acyl-sn-glycerol 3-phosphate + CoA + 152.569 prot_Q43307 => Acyl-CoA + sn-Glycerol 3-phosphate in the chloroplast. acyl-CoA:sn-glycerol-3-phosphate 1-O-acyltransferase (reversible) (EC 2.3.1.15), encoded by ATS1.
- UDP-Glucose + H+, proton + Sulfite + 147.539 prot_O48917 => H2O, water + UDP-6-sulfoquinovose in the chloroplast. UDP-sulfoquinovose synthase (EC 3.13.1.1), encoded by SQD1.
- H2O, water + D-Glyceraldehyde + NAD+ + 0.933783 prot_Q8W033 => NADH + 2 H+, proton + Glycerate in the chloroplast. D-glyceraldehyde:NAD+ oxidoreductase (EC 1.2.1.3), encoded by ALDH3I1. Imported from aragem model, gpr from Uniprot
- Phosphatidate + CoA + 1.87166 prot_Q8GXU8 => Acyl-CoA + 1-Acyl-sn-glycerol 3-phosphate in the chloroplast. acyl-CoA:1-acyl-sn-glycerol-3-phosphate 2-O-acyltransferase (EC 2.3.1.51), encoded by ATS2. Imported from aragem model, gpr from Uniprot

Genes: ATS1, ALDH3I1, ACC2, ATS2, SQD1

Subsystem: glycerolipid metabolism